Transport in an organism or community that the file does not name (part 2 of 6)
Subsystem of organ_specific_metabolic_network_Adipose_Aggregate (cfoguet/cobrafunctions), a genome-scale metabolic model of an organism or community that the file does not name. It holds 629 reactions and 359 genes.
The model file names no subsystems; reactions are grouped by the subsystem or pathway that their identifiers have in BiGG, VMH, KEGG or MetaCyc, so a group may be only a fragment of its pathway.

53. ATP Synthase (Four Protons for One ATP) (Adipocytes_fasting_ATPS4m)
   ADP [mitochondrion] + 4 Hydrogen Ion [compartment i] + Phosphate [mitochondrion] -> ATP [mitochondrion] + H2O [mitochondrion] + 3 Hydrogen Ion [mitochondrion]
   Genes: ((513 or 498 or 506 or 509 or 514) or (498 or 513 or 514 or 506 or 509) or (513 or 509 or 498 or 514 or 506) or (498 or 513 or 506 or 509 or 514) or (513 or 498 or 514 or 506 or 509) or (513 or 498 or 506 or 509 or 514) or (513 or 498 or 514 or 506 or 509) or (513 or 498 or 509 or 506 or 514) or (498 or 509 or 513 or 506 or 514) or (513 or 498 or 506 or 509 or 514) or (513 or 514 or 506 or 509 or 498) or (513 or 506 or 509 or 498 or 514) or (513 or 509 or 506 or 498 or 514) or (509 or 513 or 514 or 506 or 498) or (513 or 498 or 509 or 514 or 506) or (513 or 498 or 514 or 506 or 509) or (513 or 509 or 498 or 506 or 514) or (513 or 506 or 509 or 498 or 514) or (509 or 513 or 506 or 498 or 514) or (513 or 514 or 506 or 509 or 498) or (509 or 513 or 498 or 506 or 514) or (513 or 509 or 514 or 506 or 498) or (498 or 509 or 513 or 514 or 506) or (509 or 513 or 498 or 514 or 506)) or ((10632 or 4905 or 10476 or 9551 or 522 or 516 or 521 or 515) or (518 or 4905 or 515 or 10476 or 521 or 10632 or 9551 or 522) or (4905 or 515 or 10476 or 521 or 10632 or 517 or 9551 or 522) or (10632 or 4905 or 10476 or 522 or 9551 or 518 or 521 or 515) or (4905 or 515 or 10476 or 516 or 521 or 10632 or 9551 or 522) or (518 or 4905 or 9551 or 515 or 10476 or 521 or 10632 or 522) or (10632 or 4905 or 10476 or 9551 or 522 or 515 or 518 or 521) or (518 or 10632 or 4905 or 10476 or 515 or 9551 or 522 or 521) or (10632 or 4905 or 10476 or 515 or 522 or 9551 or 518 or 521) or (4905 or 9551 or 10476 or 522 or 516 or 521 or 515 or 10632) or (10632 or 517 or 4905 or 10476 or 522 or 9551 or 521 or 515) or (10632 or 4905 or 10476 or 9551 or 515 or 522 or 518 or 521) or (10632 or 4905 or 516 or 9551 or 515 or 10476 or 522 or 521) or (10632 or 4905 or 10476 or 9551 or 518 or 522 or 521 or 515) or (4905 or 10476 or 521 or 515 or 10632 or 9551 or 522 or 518) or (4905 or 9551 or 515 or 10476 or 516 or 521 or 10632 or 522) or (10632 or 4905 or 516 or 10476 or 9551 or 522 or 521 or 515) or (4905 or 10476 or 521 or 515 or 10632 or 522 or 518 or 9551) or (4905 or 9551 or 10476 or 521 or 515 or 10632 or 518 or 522) or (10632 or 517 or 4905 or 10476 or 9551 or 515 or 522 or 521) or (4905 or 10476 or 522 or 521 or 515 or 10632 or 518 or 9551) or (4905 or 522 or 515 or 10476 or 521 or 10632 or 517 or 9551) or (10632 or 517 or 4905 or 10476 or 9551 or 522 or 521 or 515) or (518 or 4905 or 515 or 10476 or 521 or 10632 or 9551 or 522) or (10632 or 4905 or 10476 or 515 or 522 or 9551 or 518 or 521) or (4905 or 9551 or 515 or 10476 or 521 or 10632 or 517 or 522) or (4905 or 10476 or 516 or 521 or 515 or 10632 or 9551 or 522) or (518 or 10632 or 4905 or 10476 or 9551 or 515 or 522 or 521) or (10632 or 4905 or 516 or 9551 or 10476 or 522 or 521 or 515) or (4905 or 515 or 522 or 10476 or 516 or 521 or 10632 or 9551) or (4905 or 9551 or 515 or 10476 or 521 or 518 or 10632 or 522) or (10632 or 517 or 4905 or 10476 or 9551 or 515 or 522 or 521) or (10632 or 4905 or 516 or 515 or 10476 or 9551 or 522 or 521) or (10632 or 4905 or 10476 or 517 or 515 or 522 or 9551 or 521) or (10632 or 4905 or 516 or 10476 or 9551 or 522 or 521 or 515) or (4905 or 10476 or 521 or 518 or 515 or 10632 or 9551 or 522) or (517 or 4905 or 9551 or 515 or 10476 or 521 or 10632 or 522) or (4905 or 9551 or 515 or 10476 or 521 or 10632 or 518 or 522) or (518 or 10632 or 4905 or 10476 or 9551 or 522 or 515 or 521) or (4905 or 515 or 10476 or 522 or 521 or 10632 or 518 or 9551) or (10632 or 4905 or 10476 or 522 or 515 or 9551 or 518 or 521) or (4905 or 515 or 522 or 10476 or 521 or 518 or 10632 or 9551) or (4905 or 515 or 10476 or 521 or 518 or 10632 or 9551 or 522) or (4905 or 522 or 10476 or 516 or 521 or 515 or 10632 or 9551) or (10632 or 4905 or 516 or 10476 or 515 or 522 or 9551 or 521) or (10632 or 4905 or 10476 or 515 or 522 or 9551 or 516 or 521) or (518 or 4905 or 515 or 10476 or 521 or 10632 or 9551 or 522) or (10632 or 4905 or 10476 or 9551 or 522 or 516 or 521 or 515) or (10632 or 4905 or 516 or 10476 or 9551 or 522 or 515 or 521) or (10632 or 4905 or 10476 or 9551 or 522 or 521 or 518 or 515) or (10632 or 517 or 4905 or 10476 or 515 or 522 or 9551 or 521) or (10632 or 517 or 4905 or 10476 or 522 or 9551 or 515 or 521) or (10632 or 4905 or 516 or 522 or 515 or 10476 or 9551 or 521) or (10632 or 4905 or 516 or 10476 or 515 or 522 or 9551 or 521) or (10632 or 4905 or 10476 or 9551 or 517 or 515 or 522 or 521) or (4905 or 515 or 10476 or 521 or 10632 or 9551 or 522 or 518) or (10632 or 4905 or 516 or 9551 or 515 or 10476 or 522 or 521) or (10632 or 4905 or 10476 or 515 or 522 or 9551 or 521 or 518) or (10632 or 4905 or 10476 or 9551 or 522 or 515 or 516 or 521) or (4905 or 515 or 10476 or 522 or 521 or 10632 or 517 or 9551) or (518 or 4905 or 515 or 10476 or 521 or 10632 or 522 or 9551) or (4905 or 10476 or 521 or 515 or 10632 or 517 or 9551 or 522) or (10632 or 517 or 4905 or 10476 or 9551 or 515 or 522 or 521) or (517 or 4905 or 9551 or 10476 or 521 or 515 or 10632 or 522) or (10632 or 4905 or 10476 or 9551 or 517 or 515 or 522 or 521) or (10632 or 4905 or 10476 or 515 or 9551 or 522 or 516 or 521) or (518 or 10632 or 4905 or 10476 or 515 or 9551 or 522 or 521) or (4905 or 522 or 515 or 10476 or 521 or 10632 or 9551 or 518) or (518 or 4905 or 10476 or 521 or 515 or 10632 or 9551 or 522) or (517 or 4905 or 515 or 10476 or 521 or 10632 or 522 or 9551) or (10632 or 4905 or 10476 or 9551 or 515 or 522 or 516 or 521) or (4905 or 10476 or 516 or 521 or 515 or 10632 or 522 or 9551) or (518 or 4905 or 9551 or 515 or 10476 or 521 or 10632 or 522) or (517 or 4905 or 515 or 10476 or 521 or 10632 or 9551 or 522) or (4905 or 515 or 10476 or 521 or 10632 or 9551 or 522 or 518) or (10632 or 4905 or 10476 or 9551 or 515 or 522 or 521 or 518) or (518 or 4905 or 522 or 10476 or 521 or 515 or 10632 or 9551) or (10632 or 4905 or 10476 or 515 or 9551 or 522 or 516 or 521) or (10632 or 4905 or 10476 or 522 or 9551 or 517 or 515 or 521) or (10632 or 4905 or 516 or 10476 or 9551 or 522 or 521 or 515) or (4905 or 515 or 10476 or 521 or 10632 or 517 or 9551 or 522) or (4905 or 9551 or 522 or 515 or 10476 or 516 or 521 or 10632) or (4905 or 522 or 10476 or 521 or 515 or 10632 or 9551 or 518) or (518 or 4905 or 9551 or 515 or 10476 or 521 or 10632 or 522) or (10632 or 517 or 4905 or 10476 or 522 or 9551 or 521 or 515) or (4905 or 9551 or 10476 or 521 or 515 or 10632 or 522 or 518) or (10632 or 4905 or 10476 or 9551 or 515 or 522 or 518 or 521) or (10632 or 4905 or 10476 or 9551 or 515 or 522 or 516 or 521) or (10632 or 517 or 4905 or 10476 or 515 or 9551 or 522 or 521) or (518 or 10632 or 4905 or 10476 or 9551 or 515 or 522 or 521) or (10632 or 4905 or 10476 or 522 or 9551 or 521 or 518 or 515) or (517 or 4905 or 10476 or 522 or 521 or 515 or 10632 or 9551) or (517 or 4905 or 9551 or 515 or 522 or 10476 or 521 or 10632) or (518 or 4905 or 10476 or 521 or 515 or 10632 or 522 or 9551) or (4905 or 522 or 515 or 10476 or 521 or 518 or 10632 or 9551) or (4905 or 522 or 10476 or 521 or 518 or 515 or 10632 or 9551) or (10632 or 4905 or 10476 or 9551 or 518 or 522 or 521 or 515) or (10632 or 4905 or 516 or 522 or 10476 or 9551 or 521 or 515) or (10632 or 4905 or 10476 or 515 or 9551 or 516 or 522 or 521) or (10632 or 4905 or 10476 or 522 or 9551 or 521 or 518 or 515) or (518 or 10632 or 4905 or 10476 or 9551 or 515 or 522 or 521) or (10632 or 4905 or 516 or 515 or 10476 or 9551 or 522 or 521) or (10632 or 4905 or 10476 or 9551 or 515 or 516 or 522 or 521) or (4905 or 9551 or 10476 or 521 or 515 or 10632 or 522 or 518) or (4905 or 515 or 10476 or 521 or 10632 or 518 or 9551 or 522) or (10632 or 517 or 4905 or 10476 or 9551 or 522 or 521 or 515) or (10632 or 4905 or 10476 or 515 or 522 or 9551 or 521 or 518) or (518 or 4905 or 9551 or 522 or 10476 or 521 or 515 or 10632) or (4905 or 515 or 522 or 10476 or 521 or 10632 or 518 or 9551) or (10632 or 4905 or 10476 or 9551 or 522 or 518 or 521 or 515) or (518 or 10632 or 4905 or 10476 or 515 or 9551 or 522 or 521) or (10632 or 4905 or 516 or 10476 or 522 or 9551 or 521 or 515) or (4905 or 9551 or 515 or 10476 or 521 or 10632 or 518 or 522) or (10632 or 4905 or 10476 or 515 or 9551 or 518 or 522 or 521) or (10632 or 4905 or 10476 or 9551 or 522 or 518 or 521 or 515) or (10632 or 4905 or 516 or 522 or 9551 or 10476 or 521 or 515) or (517 or 4905 or 515 or 10476 or 521 or 10632 or 9551 or 522) or (10632 or 517 or 4905 or 10476 or 9551 or 515 or 522 or 521) or (4905 or 515 or 10476 or 521 or 10632 or 517 or 9551 or 522) or (4905 or 515 or 10476 or 521 or 518 or 10632 or 522 or 9551) or (10632 or 4905 or 10476 or 9551 or 522 or 516 or 521 or 515) or (10632 or 4905 or 10476 or 9551 or 522 or 521 or 518 or 515) or (10632 or 4905 or 10476 or 9551 or 517 or 515 or 522 or 521) or (4905 or 515 or 10476 or 521 or 518 or 10632 or 9551 or 522) or (10632 or 4905 or 10476 or 515 or 522 or 9551 or 521 or 518) or (10632 or 4905 or 516 or 10476 or 9551 or 515 or 522 or 521) or (10632 or 4905 or 10476 or 9551 or 522 or 521 or 518 or 515) or (10632 or 4905 or 10476 or 9551 or 515 or 517 or 522 or 521) or (4905 or 10476 or 516 or 521 or 515 or 10632 or 9551 or 522) or (10632 or 517 or 4905 or 10476 or 515 or 9551 or 522 or 521) or (518 or 4905 or 515 or 10476 or 522 or 521 or 10632 or 9551) or (4905 or 9551 or 515 or 10476 or 521 or 518 or 10632 or 522) or (4905 or 10476 or 516 or 521 or 515 or 10632 or 9551 or 522) or (4905 or 9551 or 515 or 10476 or 516 or 521 or 10632 or 522) or (10632 or 4905 or 516 or 10476 or 9551 or 515 or 522 or 521) or (10632 or 4905 or 516 or 10476 or 515 or 522 or 9551 or 521) or (518 or 4905 or 9551 or 522 or 515 or 10476 or 521 or 10632) or (10632 or 4905 or 10476 or 9551 or 522 or 521 or 518 or 515) or (10632 or 4905 or 516 or 10476 or 515 or 9551 or 522 or 521) or (10632 or 4905 or 10476 or 515 or 9551 or 522 or 516 or 521) or (518 or 10632 or 4905 or 10476 or 9551 or 515 or 522 or 521) or (10632 or 4905 or 10476 or 515 or 9551 or 522 or 521 or 518) or (4905 or 515 or 522 or 10476 or 521 or 10632 or 517 or 9551) or (518 or 4905 or 515 or 10476 or 522 or 521 or 10632 or 9551) or (517 or 4905 or 9551 or 522 or 515 or 10476 or 521 or 10632) or (10632 or 517 or 4905 or 10476 or 522 or 9551 or 521 or 515) or (4905 or 9551 or 515 or 10476 or 521 or 518 or 10632 or 522) or (10632 or 4905 or 10476 or 515 or 9551 or 522 or 516 or 521) or (517 or 4905 or 515 or 10476 or 521 or 10632 or 522 or 9551) or (10632 or 4905 or 10476 or 9551 or 515 or 522 or 516 or 521) or (10632 or 4905 or 516 or 10476 or 9551 or 515 or 522 or 521) or (10632 or 4905 or 10476 or 9551 or 517 or 522 or 521 or 515) or (518 or 4905 or 515 or 10476 or 521 or 10632 or 522 or 9551) or (10632 or 4905 or 10476 or 9551 or 517 or 522 or 521 or 515) or (4905 or 515 or 10476 or 516 or 521 or 10632 or 9551 or 522) or (10632 or 4905 or 10476 or 9551 or 515 or 522 or 521 or 518) or (10632 or 4905 or 10476 or 9551 or 517 or 515 or 522 or 521) or (4905 or 10476 or 522 or 521 or 515 or 10632 or 517 or 9551) or (10632 or 517 or 4905 or 10476 or 515 or 522 or 9551 or 521) or (10632 or 4905 or 10476 or 515 or 522 or 9551 or 521 or 518) or (10632 or 4905 or 10476 or 9551 or 518 or 522 or 521 or 515) or (10632 or 517 or 4905 or 10476 or 522 or 515 or 9551 or 521) or (4905 or 515 or 10476 or 521 or 10632 or 522 or 518 or 9551) or (10632 or 4905 or 10476 or 522 or 9551 or 515 or 521 or 518) or (4905 or 10476 or 521 or 515 or 10632 or 518 or 9551 or 522) or (4905 or 10476 or 516 or 521 or 515 or 10632 or 522 or 9551) or (10632 or 4905 or 10476 or 515 or 522 or 9551 or 521 or 518) or (10632 or 4905 or 10476 or 515 or 517 or 522 or 9551 or 521) or (518 or 4905 or 10476 or 521 or 515 or 10632 or 9551 or 522) or (10632 or 4905 or 516 or 515 or 10476 or 522 or 9551 or 521) or (517 or 4905 or 522 or 515 or 10476 or 521 or 10632 or 9551) or (10632 or 4905 or 10476 or 522 or 9551 or 518 or 521 or 515) or (4905 or 515 or 10476 or 516 or 521 or 10632 or 522 or 9551) or (518 or 4905 or 9551 or 515 or 522 or 10476 or 521 or 10632) or (10632 or 4905 or 10476 or 515 or 522 or 9551 or 518 or 521) or (10632 or 4905 or 516 or 10476 or 9551 or 522 or 521 or 515) or (4905 or 9551 or 515 or 10476 or 521 or 10632 or 517 or 522) or (10632 or 4905 or 10476 or 515 or 9551 or 517 or 522 or 521) or (10632 or 4905 or 10476 or 9551 or 515 or 522 or 516 or 521) or (10632 or 517 or 4905 or 10476 or 9551 or 522 or 521 or 515) or (10632 or 4905 or 516 or 9551 or 10476 or 522 or 521 or 515) or (4905 or 522 or 10476 or 521 or 515 or 10632 or 517 or 9551) or (10632 or 4905 or 10476 or 9551 or 517 or 515 or 522 or 521) or (518 or 10632 or 4905 or 10476 or 515 or 522 or 9551 or 521) or (10632 or 4905 or 516 or 515 or 522 or 10476 or 9551 or 521) or (10632 or 4905 or 10476 or 9551 or 516 or 522 or 521 or 515) or (518 or 10632 or 4905 or 10476 or 9551 or 522 or 521 or 515) or (4905 or 515 or 10476 or 521 or 10632 or 517 or 9551 or 522) or (518 or 10632 or 4905 or 10476 or 522 or 9551 or 521 or 515) or (10632 or 4905 or 10476 or 9551 or 518 or 522 or 521 or 515) or (10632 or 4905 or 10476 or 515 or 9551 or 518 or 522 or 521) or (10632 or 4905 or 10476 or 522 or 9551 or 521 or 518 or 515) or (10632 or 4905 or 10476 or 9551 or 515 or 522 or 521 or 518) or (4905 or 515 or 10476 or 521 or 10632 or 9551 or 522 or 518) or (4905 or 9551 or 515 or 10476 or 522 or 521 or 10632 or 517) or (10632 or 4905 or 516 or 10476 or 9551 or 522 or 521 or 515) or (4905 or 515 or 10476 or 522 or 516 or 521 or 10632 or 9551) or (10632 or 4905 or 516 or 10476 or 515 or 9551 or 522 or 521) or (10632 or 4905 or 10476 or 9551 or 522 or 517 or 521 or 515) or (10632 or 4905 or 516 or 10476 or 515 or 9551 or 522 or 521) or (4905 or 515 or 10476 or 522 or 521 or 518 or 10632 or 9551) or (4905 or 10476 or 521 or 518 or 515 or 10632 or 9551 or 522) or (10632 or 4905 or 516 or 10476 or 9551 or 522 or 521 or 515) or (4905 or 515 or 522 or 10476 or 521 or 10632 or 9551 or 518) or (10632 or 4905 or 10476 or 517 or 515 or 9551 or 522 or 521) or (4905 or 10476 or 521 or 518 or 515 or 10632 or 522 or 9551) or (10632 or 4905 or 10476 or 9551 or 515 or 518 or 522 or 521) or (518 or 10632 or 4905 or 10476 or 9551 or 515 or 522 or 521) or (10632 or 4905 or 10476 or 515 or 9551 or 518 or 522 or 521) or (517 or 4905 or 9551 or 10476 or 522 or 521 or 515 or 10632) or (10632 or 4905 or 10476 or 9551 or 515 or 518 or 522 or 521) or (4905 or 515 or 10476 or 521 or 518 or 10632 or 9551 or 522) or (518 or 10632 or 4905 or 10476 or 9551 or 515 or 522 or 521) or (10632 or 4905 or 10476 or 9551 or 522 or 516 or 521 or 515) or (10632 or 4905 or 10476 or 9551 or 515 or 522 or 516 or 521) or (4905 or 515 or 10476 or 516 or 521 or 10632 or 522 or 9551) or (10632 or 4905 or 10476 or 9551 or 515 or 522 or 516 or 521) or (10632 or 517 or 4905 or 10476 or 9551 or 522 or 521 or 515) or (10632 or 4905 or 10476 or 9551 or 518 or 522 or 521 or 515) or (10632 or 4905 or 10476 or 9551 or 515 or 517 or 522 or 521) or (10632 or 4905 or 10476 or 9551 or 517 or 522 or 521 or 515) or (10632 or 4905 or 10476 or 515 or 522 or 9551 or 518 or 521) or (10632 or 517 or 4905 or 10476 or 515 or 522 or 9551 or 521) or (518 or 10632 or 4905 or 10476 or 9551 or 515 or 522 or 521) or (518 or 4905 or 522 or 515 or 10476 or 521 or 10632 or 9551) or (4905 or 10476 or 521 or 518 or 515 or 10632 or 9551 or 522) or (517 or 4905 or 515 or 522 or 10476 or 521 or 10632 or 9551) or (10632 or 4905 or 516 or 9551 or 10476 or 522 or 521 or 515) or (518 or 4905 or 9551 or 515 or 10476 or 521 or 10632 or 522) or (4905 or 9551 or 515 or 10476 or 521 or 10632 or 517 or 522) or (10632 or 4905 or 516 or 9551 or 515 or 10476 or 522 or 521) or (10632 or 4905 or 516 or 9551 or 515 or 10476 or 522 or 521) or (10632 or 4905 or 516 or 10476 or 9551 or 515 or 522 or 521) or (518 or 4905 or 9551 or 10476 or 521 or 515 or 10632 or 522) or (517 or 4905 or 515 or 522 or 10476 or 521 or 10632 or 9551) or (518 or 4905 or 515 or 10476 or 521 or 10632 or 9551 or 522) or (4905 or 10476 or 516 or 521 or 515 or 10632 or 9551 or 522) or (10632 or 4905 or 516 or 515 or 10476 or 9551 or 522 or 521) or (4905 or 515 or 10476 or 521 or 10632 or 517 or 522 or 9551) or (4905 or 10476 or 521 or 518 or 515 or 10632 or 522 or 9551) or (517 or 4905 or 515 or 10476 or 521 or 10632 or 9551 or 522) or (4905 or 9551 or 522 or 515 or 10476 or 521 or 10632 or 517) or (4905 or 515 or 10476 or 516 or 521 or 10632 or 9551 or 522) or (4905 or 515 or 10476 or 521 or 10632 or 9551 or 522 or 518) or (4905 or 522 or 10476 or 516 or 521 or 515 or 10632 or 9551) or (10632 or 4905 or 516 or 10476 or 522 or 9551 or 521 or 515) or (10632 or 4905 or 10476 or 9551 or 515 or 518 or 522 or 521) or (10632 or 4905 or 516 or 10476 or 522 or 515 or 9551 or 521) or (10632 or 4905 or 10476 or 9551 or 515 or 517 or 522 or 521) or (517 or 4905 or 515 or 10476 or 522 or 521 or 10632 or 9551) or (10632 or 4905 or 516 or 9551 or 10476 or 522 or 521 or 515) or (518 or 10632 or 4905 or 10476 or 515 or 522 or 9551 or 521) or (10632 or 4905 or 10476 or 515 or 522 or 9551 or 516 or 521) or (518 or 10632 or 4905 or 10476 or 515 or 9551 or 522 or 521) or (517 or 4905 or 10476 or 521 or 515 or 10632 or 9551 or 522) or (10632 or 4905 or 10476 or 522 or 9551 or 516 or 521 or 515) or (4905 or 10476 or 521 or 515 or 10632 or 9551 or 522 or 518) or (10632 or 4905 or 10476 or 9551 or 522 or 521 or 518 or 515) or (10632 or 517 or 4905 or 10476 or 9551 or 515 or 522 or 521) or (518 or 10632 or 4905 or 10476 or 9551 or 522 or 521 or 515) or (4905 or 515 or 10476 or 522 or 516 or 521 or 10632 or 9551) or (10632 or 4905 or 10476 or 515 or 9551 or 522 or 518 or 521) or (10632 or 4905 or 516 or 10476 or 515 or 9551 or 522 or 521) or (10632 or 517 or 4905 or 10476 or 9551 or 515 or 522 or 521) or (10632 or 4905 or 10476 or 9551 or 515 or 517 or 522 or 521) or (4905 or 9551 or 515 or 522 or 10476 or 516 or 521 or 10632) or (10632 or 4905 or 516 or 515 or 10476 or 522 or 9551 or 521) or (10632 or 4905 or 10476 or 515 or 9551 or 522 or 521 or 518) or (518 or 10632 or 4905 or 10476 or 515 or 9551 or 522 or 521) or (10632 or 4905 or 10476 or 517 or 522 or 9551 or 521 or 515) or (10632 or 4905 or 516 or 9551 or 515 or 10476 or 522 or 521) or (10632 or 4905 or 516 or 9551 or 515 or 10476 or 522 or 521) or (10632 or 4905 or 10476 or 9551 or 517 or 522 or 521 or 515) or (10632 or 4905 or 10476 or 9551 or 515 or 522 or 521 or 518) or (518 or 10632 or 4905 or 10476 or 9551 or 522 or 521 or 515) or (517 or 4905 or 515 or 10476 or 521 or 10632 or 522 or 9551) or (4905 or 9551 or 515 or 10476 or 522 or 516 or 521 or 10632) or (4905 or 9551 or 10476 or 522 or 521 or 515 or 10632 or 518) or (10632 or 4905 or 10476 or 9551 or 515 or 522 or 521 or 518) or (10632 or 4905 or 10476 or 515 or 9551 or 517 or 522 or 521) or (10632 or 4905 or 10476 or 9551 or 522 or 516 or 521 or 515) or (10632 or 4905 or 10476 or 9551 or 515 or 518 or 522 or 521) or (518 or 10632 or 4905 or 10476 or 522 or 9551 or 521 or 515) or (518 or 10632 or 4905 or 10476 or 9551 or 515 or 522 or 521) or (10632 or 517 or 4905 or 10476 or 9551 or 522 or 521 or 515) or (518 or 4905 or 515 or 10476 or 522 or 521 or 10632 or 9551) or (518 or 4905 or 515 or 10476 or 521 or 10632 or 9551 or 522) or (4905 or 9551 or 515 or 10476 or 521 or 10632 or 517 or 522) or (4905 or 515 or 10476 or 522 or 521 or 518 or 10632 or 9551) or (10632 or 4905 or 10476 or 9551 or 515 or 522 or 521 or 518) or (10632 or 517 or 4905 or 10476 or 9551 or 522 or 521 or 515) or (10632 or 4905 or 10476 or 515 or 9551 or 522 or 521 or 518) or (4905 or 9551 or 515 or 10476 or 522 or 516 or 521 or 10632) or (517 or 4905 or 515 or 10476 or 522 or 521 or 10632 or 9551) or (10632 or 4905 or 10476 or 517 or 522 or 9551 or 521 or 515) or (10632 or 4905 or 516 or 10476 or 515 or 9551 or 522 or 521) or (10632 or 517 or 4905 or 10476 or 515 or 9551 or 522 or 521) or (4905 or 9551 or 515 or 10476 or 521 or 10632 or 517 or 522) or (518 or 4905 or 522 or 10476 or 521 or 515 or 10632 or 9551) or (10632 or 4905 or 516 or 515 or 10476 or 522 or 9551 or 521) or (10632 or 4905 or 516 or 10476 or 9551 or 515 or 522 or 521) or (10632 or 4905 or 516 or 515 or 9551 or 10476 or 522 or 521) or (10632 or 4905 or 10476 or 515 or 522 or 9551 or 516 or 521) or (10632 or 4905 or 10476 or 9551 or 515 or 522 or 521 or 518) or (517 or 4905 or 9551 or 515 or 10476 or 522 or 521 or 10632) or (4905 or 522 or 10476 or 521 or 515 or 10632 or 517 or 9551) or (10632 or 4905 or 516 or 9551 or 10476 or 522 or 521 or 515) or (10632 or 4905 or 10476 or 515 or 517 or 9551 or 522 or 521) or (518 or 10632 or 4905 or 10476 or 9551 or 515 or 522 or 521) or (4905 or 10476 or 521 or 515 or 10632 or 9551 or 518 or 522) or (10632 or 517 or 4905 or 10476 or 9551 or 522 or 521 or 515) or (517 or 4905 or 515 or 10476 or 521 or 10632 or 9551 or 522) or (4905 or 9551 or 515 or 10476 or 522 or 521 or 10632 or 518) or (10632 or 4905 or 10476 or 515 or 9551 or 518 or 522 or 521) or (517 or 4905 or 515 or 10476 or 521 or 10632 or 9551 or 522) or (4905 or 522 or 10476 or 521 or 518 or 515 or 10632 or 9551) or (517 or 4905 or 9551 or 522 or 10476 or 521 or 515 or 10632) or (4905 or 515 or 10476 or 521 or 10632 or 517 or 522 or 9551) or (10632 or 4905 or 516 or 10476 or 522 or 9551 or 521 or 515) or (517 or 4905 or 10476 or 521 or 515 or 10632 or 9551 or 522) or (4905 or 515 or 10476 or 522 or 521 or 10632 or 518 or 9551) or (4905 or 9551 or 515 or 522 or 10476 or 521 or 10632 or 517) or (4905 or 9551 or 10476 or 522 or 521 or 515 or 10632 or 517) or (4905 or 10476 or 522 or 516 or 521 or 515 or 10632 or 9551) or (518 or 10632 or 4905 or 10476 or 9551 or 515 or 522 or 521) or (10632 or 4905 or 516 or 10476 or 522 or 9551 or 521 or 515) or (10632 or 4905 or 516 or 9551 or 10476 or 522 or 521 or 515) or (10632 or 4905 or 10476 or 522 or 517 or 515 or 9551 or 521) or (4905 or 9551 or 515 or 10476 or 522 or 521 or 518 or 10632) or (10632 or 517 or 4905 or 10476 or 9551 or 515 or 522 or 521) or (4905 or 9551 or 515 or 10476 or 521 or 518 or 10632 or 522) or (517 or 4905 or 515 or 10476 or 521 or 10632 or 9551 or 522) or (518 or 4905 or 9551 or 515 or 10476 or 521 or 10632 or 522) or (4905 or 10476 or 522 or 521 or 518 or 515 or 10632 or 9551) or (4905 or 515 or 522 or 10476 or 521 or 518 or 10632 or 9551) or (10632 or 4905 or 10476 or 9551 or 515 or 522 or 516 or 521) or (4905 or 9551 or 515 or 10476 or 516 or 521 or 10632 or 522) or (4905 or 9551 or 515 or 10476 or 521 or 10632 or 522 or 518) or (10632 or 4905 or 10476 or 522 or 517 or 9551 or 521 or 515) or (10632 or 4905 or 516 or 9551 or 515 or 10476 or 522 or 521) or (10632 or 517 or 4905 or 10476 or 522 or 9551 or 521 or 515) or (4905 or 515 or 10476 or 522 or 521 or 10632 or 517 or 9551) or (10632 or 4905 or 10476 or 9551 or 522 or 517 or 515 or 521) or (518 or 4905 or 10476 or 521 or 515 or 10632 or 9551 or 522) or (10632 or 517 or 4905 or 10476 or 9551 or 522 or 515 or 521) or (4905 or 515 or 10476 or 521 or 10632 or 9551 or 518 or 522) or (517 or 4905 or 515 or 10476 or 522 or 521 or 10632 or 9551) or (10632 or 4905 or 10476 or 9551 or 522 or 518 or 521 or 515) or (4905 or 515 or 10476 or 521 or 10632 or 522 or 518 or 9551) or (10632 or 4905 or 10476 or 9551 or 515 or 522 or 521 or 518) or (10632 or 4905 or 10476 or 9551 or 515 or 522 or 521 or 518) or (518 or 4905 or 515 or 10476 or 521 or 10632 or 522 or 9551) or (518 or 10632 or 4905 or 10476 or 9551 or 515 or 522 or 521) or (4905 or 515 or 10476 or 516 or 521 or 10632 or 9551 or 522) or (10632 or 4905 or 10476 or 9551 or 518 or 522 or 521 or 515) or (4905 or 10476 or 522 or 521 or 518 or 515 or 10632 or 9551) or (10632 or 4905 or 10476 or 9551 or 515 or 518 or 522 or 521) or (10632 or 4905 or 10476 or 522 or 9551 or 521 or 518 or 515) or (4905 or 515 or 10476 or 521 or 518 or 10632 or 9551 or 522) or (10632 or 517 or 4905 or 10476 or 515 or 522 or 9551 or 521) or (4905 or 522 or 515 or 10476 or 516 or 521 or 10632 or 9551) or (518 or 4905 or 10476 or 522 or 521 or 515 or 10632 or 9551) or (10632 or 517 or 4905 or 10476 or 9551 or 522 or 521 or 515) or (10632 or 4905 or 10476 or 515 or 9551 or 518 or 522 or 521) or (10632 or 4905 or 10476 or 9551 or 515 or 522 or 518 or 521) or (4905 or 515 or 10476 or 522 or 521 or 10632 or 517 or 9551) or (10632 or 4905 or 10476 or 515 or 9551 or 517 or 522 or 521) or (518 or 10632 or 4905 or 10476 or 9551 or 522 or 521 or 515) or (4905 or 9551 or 10476 or 521 or 515 or 10632 or 517 or 522) or (4905 or 515 or 10476 or 522 or 516 or 521 or 10632 or 9551) or (517 or 4905 or 9551 or 515 or 10476 or 521 or 10632 or 522) or (518 or 10632 or 4905 or 10476 or 515 or 522 or 9551 or 521) or (518 or 10632 or 4905 or 10476 or 9551 or 522 or 521 or 515) or (10632 or 4905 or 10476 or 515 or 9551 or 516 or 522 or 521) or (10632 or 4905 or 10476 or 9551 or 517 or 515 or 522 or 521) or (10632 or 4905 or 516 or 10476 or 515 or 9551 or 522 or 521) or (518 or 10632 or 4905 or 10476 or 9551 or 515 or 522 or 521) or (10632 or 4905 or 516 or 10476 or 9551 or 515 or 522 or 521) or (10632 or 4905 or 10476 or 9551 or 515 or 522 or 516 or 521) or (10632 or 4905 or 10476 or 9551 or 522 or 521 or 518 or 515) or (517 or 4905 or 515 or 10476 or 522 or 521 or 10632 or 9551) or (10632 or 4905 or 516 or 10476 or 515 or 9551 or 522 or 521) or (4905 or 9551 or 515 or 10476 or 521 or 518 or 10632 or 522) or (4905 or 515 or 10476 or 521 or 518 or 10632 or 522 or 9551) or (10632 or 4905 or 516 or 515 or 10476 or 522 or 9551 or 521) or (518 or 10632 or 4905 or 10476 or 515 or 522 or 9551 or 521) or (10632 or 4905 or 10476 or 9551 or 522 or 516 or 521 or 515) or (10632 or 4905 or 516 or 515 or 9551 or 10476 or 522 or 521) or (518 or 4905 or 9551 or 10476 or 522 or 521 or 515 or 10632) or (10632 or 4905 or 10476 or 515 or 522 or 9551 or 518 or 521) or (10632 or 4905 or 10476 or 9551 or 522 or 516 or 521 or 515) or (10632 or 4905 or 10476 or 515 or 9551 or 522 or 521 or 518) or (10632 or 4905 or 10476 or 9551 or 517 or 522 or 521 or 515) or (4905 or 515 or 10476 or 521 or 10632 or 517 or 9551 or 522) or (4905 or 9551 or 515 or 10476 or 522 or 521 or 10632 or 518) or (10632 or 4905 or 10476 or 515 or 9551 or 517 or 522 or 521) or (517 or 4905 or 9551 or 515 or 10476 or 522 or 521 or 10632) or (4905 or 9551 or 515 or 10476 or 516 or 521 or 10632 or 522) or (4905 or 9551 or 522 or 10476 or 521 or 515 or 10632 or 517) or (10632 or 4905 or 516 or 10476 or 9551 or 522 or 521 or 515) or (10632 or 4905 or 516 or 10476 or 522 or 9551 or 521 or 515) or (10632 or 4905 or 10476 or 522 or 9551 or 516 or 521 or 515) or (10632 or 4905 or 10476 or 9551 or 516 or 522 or 521 or 515) or (10632 or 4905 or 516 or 10476 or 522 or 9551 or 521 or 515) or (517 or 4905 or 10476 or 521 or 515 or 10632 or 522 or 9551) or (10632 or 4905 or 10476 or 9551 or 515 or 516 or 522 or 521) or (4905 or 10476 or 521 or 518 or 515 or 10632 or 9551 or 522) or (10632 or 4905 or 10476 or 9551 or 515 or 522 or 518 or 521) or (10632 or 517 or 4905 or 10476 or 515 or 9551 or 522 or 521) or (10632 or 4905 or 10476 or 515 or 9551 or 522 or 518 or 521) or (10632 or 4905 or 10476 or 522 or 9551 or 518 or 521 or 515) or (10632 or 517 or 4905 or 10476 or 9551 or 515 or 522 or 521) or (518 or 4905 or 9551 or 515 or 10476 or 522 or 521 or 10632) or (10632 or 4905 or 10476 or 515 or 522 or 9551 or 521 or 518) or (518 or 4905 or 515 or 10476 or 521 or 10632 or 9551 or 522) or (518 or 10632 or 4905 or 10476 or 9551 or 515 or 522 or 521) or (517 or 4905 or 10476 or 521 or 515 or 10632 or 9551 or 522) or (4905 or 515 or 10476 or 516 or 521 or 10632 or 522 or 9551) or (4905 or 9551 or 10476 or 521 or 518 or 515 or 10632 or 522) or (10632 or 4905 or 10476 or 517 or 9551 or 522 or 521 or 515) or (4905 or 522 or 515 or 10476 or 521 or 10632 or 518 or 9551) or (10632 or 4905 or 10476 or 515 or 522 or 517 or 9551 or 521) or (518 or 10632 or 4905 or 10476 or 9551 or 522 or 521 or 515) or (10632 or 4905 or 516 or 9551 or 515 or 10476 or 522 or 521) or (518 or 10632 or 4905 or 10476 or 9551 or 522 or 521 or 515) or (518 or 4905 or 9551 or 10476 or 521 or 515 or 10632 or 522) or (10632 or 517 or 4905 or 10476 or 515 or 9551 or 522 or 521) or (4905 or 9551 or 10476 or 521 or 518 or 515 or 10632 or 522) or (4905 or 9551 or 10476 or 516 or 521 or 515 or 10632 or 522) or (4905 or 9551 or 10476 or 516 or 521 or 515 or 10632 or 522) or (4905 or 515 or 10476 or 521 or 10632 or 9551 or 518 or 522) or (10632 or 4905 or 10476 or 9551 or 522 or 515 or 521 or 518) or (10632 or 4905 or 10476 or 9551 or 515 or 522 or 521 or 518) or (10632 or 4905 or 10476 or 515 or 9551 or 522 or 521 or 518) or (4905 or 515 or 10476 or 516 or 521 or 10632 or 9551 or 522) or (10632 or 4905 or 516 or 10476 or 515 or 522 or 9551 or 521) or (517 or 4905 or 9551 or 10476 or 521 or 515 or 10632 or 522) or (4905 or 515 or 10476 or 521 or 518 or 10632 or 9551 or 522) or (10632 or 4905 or 10476 or 522 or 9551 or 515 or 516 or 521) or (4905 or 515 or 10476 or 522 or 521 or 518 or 10632 or 9551) or (4905 or 10476 or 521 or 515 or 10632 or 517 or 9551 or 522) or (4905 or 9551 or 515 or 10476 or 521 or 10632 or 522 or 518) or (10632 or 517 or 4905 or 10476 or 9551 or 522 or 521 or 515) or (10632 or 4905 or 10476 or 522 or 9551 or 517 or 521 or 515) or (4905 or 515 or 10476 or 516 or 521 or 10632 or 9551 or 522) or (4905 or 9551 or 515 or 10476 or 522 or 521 or 10632 or 517) or (10632 or 4905 or 10476 or 9551 or 515 or 518 or 522 or 521) or (518 or 4905 or 10476 or 522 or 521 or 515 or 10632 or 9551) or (4905 or 9551 or 515 or 10476 or 522 or 521 or 518 or 10632) or (4905 or 9551 or 10476 or 521 or 515 or 10632 or 517 or 522) or (10632 or 4905 or 516 or 9551 or 10476 or 522 or 521 or 515) or